Amino sugar and nucleotide sugar metabolism in an organism or community that the file does not name
Subsystem of MEint14260 (celawson87/reverseEcology), a genome-scale metabolic model of an organism or community that the file does not name. It holds 5 reactions and 6 genes.
The model file names no subsystems; reactions are grouped by the subsystem or pathway that their identifiers have in BiGG, VMH, KEGG or MetaCyc, so a group may be only a fragment of its pathway.

1. Phosphoenolpyruvate:UDP-N-acetyl-D-glucosamine (rxn00461_c), EC 2.5.1.7
   UDP-N-acetylglucosamine + Phosphoenolpyruvate ⇌ Phosphate + H+ + UDP-N-acetylglucosamine enolpyruvate  (cytosol)
   Genes: MEint14260_CDS_1864

2. UDP-N-acetylmuramate:NADP+ oxidoreductase (rxn02285_c), EC 1.1.1.158, 1.3.1.98
   NADP + UDP-MurNAc ⇌ NADPH + H+ + UDP-N-acetylglucosamine enolpyruvate  (cytosol)
   Genes: MEint14260_CDS_1700

3. UDP-N-acetyl-D-glucosamine 4-epimerase (rxn00295_c), EC 5.1.3.2, 5.1.3.7
   UDP-N-acetylglucosamine ⇌ UDP-N-acetyl-D-galactosamine  (cytosol)
   Genes: MEint14260_CDS_2672 or MEint14260_CDS_1623

4. N-Acetyl-D-glucosamine-6-phosphate amidohydrolase (rxn01484_c), EC 3.5.1.25
   H2O + N-Acetyl-D-glucosamine 6-phosphate ⇌ Acetate + D-Glucosamine phosphate  (cytosol)
   Genes: MEint14260_CDS_3050

5. D-Glucosamine-6-phosphate ketol-isomerase(deaminating) (rxn00552_c), EC 3.5.99.6
   H2O + D-Glucosamine phosphate → NH3 + D-fructose-6-phosphate  (cytosol)
   Genes: MEint14260_CDS_3031

Genes: MEint14260_CDS_1864, MEint14260_CDS_2672, MEint14260_CDS_1623, MEint14260_CDS_3031, MEint14260_CDS_3050, MEint14260_CDS_1700